Glycine, serine and threonine metabolism in Lactobacillus apis
Subsystem of Lactobacillus apis strain Hma11 (Tjmoutinho/Lactobacillus), a genome-scale metabolic model of Lactobacillus apis. It holds 5 reactions and 4 genes.
The model file names no subsystems; reactions are grouped by the subsystem or pathway that their identifiers have in BiGG, VMH, KEGG or MetaCyc, so a group may be only a fragment of its pathway.

reaction | equation | compartment | EC | gene rule | PMID
rxn00337_c: ATP:L-aspartate 4-phosphotransferase | ATP + L-Aspartate <=> ADP + 4-Phospho-L-aspartate | cytosol | 2.7.2.4 | 303541_._3_._peg_._1542 | -
rxn01643_c: L-Aspartate-4-semialdehyde:NADP+ oxidoreductase (phosphorylating) | NADPH + H+ + 4-Phospho-L-aspartate => NADP + Phosphate + L-Aspartate4-semialdehyde | cytosol | 1.2.1.11 | 303541_._3_._peg_._1535 or 303541_._3_._peg_._1535 | -
rxn01101_c: 3-Phospho-D-glycerate:NAD+ 2-oxidoreductase | NAD + 3-Phosphoglycerate <=> NADH + H+ + 3-Phosphonooxypyruvate | cytosol | 1.1.1.95 | 303541_._3_._peg_._168 or 303541_._3_._peg_._392 | -
rxn00692_c: 5,10-Methylenetetrahydrofolate:glycine hydroxymethyltransferase | L-Serine + Tetrahydrofolate => H2O + Glycine + 5-10-Methylenetetrahydrofolate | cytosol | 2.1.2.1 | - | -
rxn00270_c: S-Adenosyl-L-methionine:glycine N-methyltransferase | S-Adenosyl-homocysteine + H+ + Sarcosine => S-Adenosyl-L-methionine + Glycine | cytosol | 2.1.1.156, 2.1.1.162, 2.1.1.20 | - | -

Genes: 303541_._3_._peg_._1542, 303541_._3_._peg_._1535, 303541_._3_._peg_._168, 303541_._3_._peg_._392